A KEGG organism pathway
Organism: Synechococcus sp. LA31 (Prokaryotes > Bacteria > Cyanobacteriota > Synechococcus)
Derived from the reference map by orthology, which does not show that the pathway is active here.
Only part of this genome's gene assignments is listed here.

## Reactions
* L-Leucine <=> 4-Methyl-2-oxopentanoate. L-Leucine + 2-Oxoglutarate <=> 4-Methyl-2-oxopentanoate + L-Glutamate (R01090, EC 2.6.1.42). Catalysed by branched-chain amino acid aminotransferase: KJJ24_04310.
* Enzyme N6-(dihydrolipoyl)lysine => Enzyme N6-(lipoyl)lysine. Enzyme N6-(dihydrolipoyl)lysine + NAD+ <=> Enzyme N6-(lipoyl)lysine + NADH + H+ (R07618, EC 1.8.1.4). Catalysed by dihydrolipoyl dehydrogenase: lpdA (KJJ24_07925).
* (S)-3-Hydroxyisobutyrate <=> (S)-Methylmalonate semialdehyde. (S)-3-Hydroxyisobutyrate + NAD+ <=> (S)-Methylmalonate semialdehyde + NADH + H+ (R05066, EC 1.1.1.31). Catalysed by 3-hydroxyisobutyrate dehydrogenase: KJJ24_14520.
* (S)-Methylmalonate semialdehyde => Methylmalonate. (S)-Methylmalonate semialdehyde + NAD+ + H2O <=> Methylmalonate + NADH + H+ (R03869, EC 1.2.1.3). Catalysed by aldehyde dehydrogenase (NAD+): KJJ24_13775.
* L-Valine <=> 3-Methyl-2-oxobutanoic acid. L-Valine + 2-Oxoglutarate <=> 3-Methyl-2-oxobutanoic acid + L-Glutamate (R01214, EC 2.6.1.42). Catalysed by branched-chain amino acid aminotransferase: KJJ24_04310.
* L-Isoleucine <=> (S)-3-Methyl-2-oxopentanoic acid. L-Isoleucine + 2-Oxoglutarate <=> (S)-3-Methyl-2-oxopentanoic acid + L-Glutamate (R02199, EC 2.6.1.42). Catalysed by branched-chain amino acid aminotransferase: KJJ24_04310.

This pathway is Valine, leucine and isoleucine degradation - Synechococcus sp. LA31.
KEGG pathway synl00280
Class: Metabolism > Amino acid metabolism
